Fatty acid metabolism in Saccharomyces cerevisiae S288C (part 1 of 2)
Subsystem of ecYeastGEM_HiT (SysBioChalmers/workshops), a genome-scale metabolic model of Saccharomyces cerevisiae S288C. It holds 186 reactions and 24 genes.

1. acetyl-CoA C-acyltransferase (palmitoyl-CoA) (No1) (r_0100No1)
   3-oxooctadecanoyl-CoA [peroxisome] + CoA [peroxisome] + 1.8769e-05 prot_P27796 [cytoplasm] => acetyl-CoA [peroxisome] + palmitoyl-CoA [peroxisome]
   Genes: POT1 [YIL160C]

2. acyl-CoA oxidase (hexadecanoyl-CoA) (No1) (r_0123No1)
   oxygen [peroxisome] + palmitoyl-CoA [peroxisome] + 3.5613e-06 prot_P13711 [cytoplasm] => hexadec-2-enoyl-CoA [peroxisome] + hydrogen peroxide [peroxisome]
   Genes: POX1 [YGL205W]

3. fatty-acid--CoA ligase (hexadecanoate) (reversible) (No1) (r_0402_REVNo1)
   AMP [peroxisome] + diphosphate [peroxisome] + palmitoyl-CoA [peroxisome] + 0.00079271 prot_P39518 [cytoplasm] => ATP [peroxisome] + CoA [peroxisome] + palmitate [peroxisome]
   Genes: FAA2 [YER015W]

4. fatty-acid--CoA ligase (hexadecanoate) (No1) (r_0402No1)
   ATP [peroxisome] + CoA [peroxisome] + palmitate [peroxisome] + 0.0095785 prot_P39518 [cytoplasm] => AMP [peroxisome] + diphosphate [peroxisome] + palmitoyl-CoA [peroxisome]
   Genes: FAA2 [YER015W]

5. acetyl-CoA C-acyltransferase (tetracosanoyl-CoA) (No1) (r_0101No1)
   3-oxohexacosanoyl-CoA [peroxisome] + CoA [peroxisome] + 1.8769e-05 prot_P27796 [cytoplasm] => acetyl-CoA [peroxisome] + tetracosanoyl-CoA [peroxisome]
   Genes: POT1 [YIL160C]

6. acyl-CoA oxidase (tetracosanoyl-CoA) (No1) (r_2241No1)
   oxygen [peroxisome] + tetracosanoyl-CoA [peroxisome] + 3.2337e-05 prot_P13711 [cytoplasm] => hydrogen peroxide [peroxisome] + trans-tetracos-2-enoyl-CoA [peroxisome]
   Genes: POX1 [YGL205W]

7. acetyl-CoA C-acyltransferase (myristoyl-CoA) (No1) (r_0102No1)
   3-oxopalmitoyl-CoA [peroxisome] + CoA [peroxisome] + 1.8769e-05 prot_P27796 [cytoplasm] => acetyl-CoA [peroxisome] + myristoyl-CoA [peroxisome]
   Genes: POT1 [YIL160C]

8. acyl-CoA oxidase (tetradecanoyl-CoA) (No1) (r_0125No1)
   myristoyl-CoA [peroxisome] + oxygen [peroxisome] + 3.2337e-05 prot_P13711 [cytoplasm] => hydrogen peroxide [peroxisome] + trans-tetradec-2-enoyl-CoA [peroxisome]
   Genes: POX1 [YGL205W]

9. fatty-acid--CoA ligase (tetradecanoate) (reversible) (No1) (r_0412_REVNo1)
   AMP [peroxisome] + diphosphate [peroxisome] + myristoyl-CoA [peroxisome] + 0.00079271 prot_P39518 [cytoplasm] => ATP [peroxisome] + CoA [peroxisome] + myristate [peroxisome]
   Genes: FAA2 [YER015W]

10. fatty-acid--CoA ligase (tetradecanoate) (No1) (r_0412No1)
   ATP [peroxisome] + CoA [peroxisome] + myristate [peroxisome] + 0.0095785 prot_P39518 [cytoplasm] => AMP [peroxisome] + diphosphate [peroxisome] + myristoyl-CoA [peroxisome]
   Genes: FAA2 [YER015W]

11. acetyl-CoA C-acyltransferase (lauroyl-CoA) (No1) (r_0105No1)
   3-oxotetradecanoyl-CoA [peroxisome] + CoA [peroxisome] + 1.8769e-05 prot_P27796 [cytoplasm] => acetyl-CoA [peroxisome] + lauroyl-CoA [peroxisome]
   Genes: POT1 [YIL160C]

12. acyl-CoA oxidase (dodecanoyl-CoA) (No1) (r_0121No1)
   lauroyl-CoA [peroxisome] + oxygen [peroxisome] + 3.2337e-05 prot_P13711 [cytoplasm] => hydrogen peroxide [peroxisome] + trans-dodec-2-enoyl-CoA [peroxisome]
   Genes: POX1 [YGL205W]

13. fatty-acid--CoA ligase (dodecanoate) (reversible) (No1) (r_0400_REVNo1)
   AMP [peroxisome] + diphosphate [peroxisome] + lauroyl-CoA [peroxisome] + 0.00079271 prot_P39518 [cytoplasm] => ATP [peroxisome] + CoA [peroxisome] + laurate [peroxisome]
   Genes: FAA2 [YER015W]

14. fatty-acid--CoA ligase (dodecanoate) (No1) (r_0400No1)
   ATP [peroxisome] + CoA [peroxisome] + laurate [peroxisome] + 0.0095785 prot_P39518 [cytoplasm] => AMP [peroxisome] + diphosphate [peroxisome] + lauroyl-CoA [peroxisome]
   Genes: FAA2 [YER015W]

15. acetyl-CoA C-acyltransferase (octanoyl-CoA) (No1) (r_0106No1)
   3-oxodecanoyl-CoA [peroxisome] + CoA [peroxisome] + 1.8769e-05 prot_P27796 [cytoplasm] => acetyl-CoA [peroxisome] + octanoyl-CoA [peroxisome]
   Genes: POT1 [YIL160C]

16. acyl-CoA oxidase (octanoyl-CoA) (No1) (r_2238No1)
   octanoyl-CoA [peroxisome] + oxygen [peroxisome] + 8.0051e-05 prot_P13711 [cytoplasm] => hydrogen peroxide [peroxisome] + trans-oct-2-enoyl-CoA [peroxisome]
   Genes: POX1 [YGL205W]

17. fatty-acid--CoA ligase (octanoate) (reversible) (No1) (r_0410_REVNo1)
   AMP [peroxisome] + diphosphate [peroxisome] + octanoyl-CoA [peroxisome] + 0.00079271 prot_P39518 [cytoplasm] => ATP [peroxisome] + CoA [peroxisome] + octanoate [peroxisome]
   Genes: FAA2 [YER015W]

18. fatty-acid--CoA ligase (octanoate) (No1) (r_0410No1)
   ATP [peroxisome] + CoA [peroxisome] + octanoate [peroxisome] + 0.0095785 prot_P39518 [cytoplasm] => AMP [peroxisome] + diphosphate [peroxisome] + octanoyl-CoA [peroxisome]
   Genes: FAA2 [YER015W]

19. acetyl-CoA C-acyltransferase (decanoyl-CoA) (No1) (r_0107No1)
   3-oxolauroyl-CoA [peroxisome] + CoA [peroxisome] + 1.8769e-05 prot_P27796 [cytoplasm] => acetyl-CoA [peroxisome] + decanoyl-CoA [peroxisome]
   Genes: POT1 [YIL160C]

20. acyl-CoA oxidase (decanoyl-CoA) (No1) (r_0120No1)
   decanoyl-CoA [peroxisome] + oxygen [peroxisome] + 0.00018155 prot_P13711 [cytoplasm] => hydrogen peroxide [peroxisome] + trans-dec-2-enoyl-CoA [peroxisome]
   Genes: POX1 [YGL205W]

21. fatty-acid--CoA ligase (decanoate) (reversible) (No1) (r_0399_REVNo1)
   AMP [peroxisome] + decanoyl-CoA [peroxisome] + diphosphate [peroxisome] + 0.00079271 prot_P39518 [cytoplasm] => ATP [peroxisome] + CoA [peroxisome] + decanoate [peroxisome]
   Genes: FAA2 [YER015W]

22. fatty-acid--CoA ligase (decanoate) (No1) (r_0399No1)
   ATP [peroxisome] + CoA [peroxisome] + decanoate [peroxisome] + 0.0095785 prot_P39518 [cytoplasm] => AMP [peroxisome] + decanoyl-CoA [peroxisome] + diphosphate [peroxisome]
   Genes: FAA2 [YER015W]

23. acyl-CoA oxidase (hexacosanoyl-CoA) (No1) (r_0122No1)
   hexacosanoyl-CoA [peroxisome] + oxygen [peroxisome] + 3.2337e-05 prot_P13711 [cytoplasm] => hydrogen peroxide [peroxisome] + trans-hexacos-2-enoyl-CoA [peroxisome]
   Genes: POX1 [YGL205W]

24. enoyl-ACP reductase (butanoyl-ACP) (No1) (r_2151No1)
   H+ [mitochondrion] + NADPH [mitochondrion] + trans-but-2-enoyl-ACP [mitochondrion] + 0.0064599 prot_P38071 [cytoplasm] => NADP(+) [mitochondrion] + butanoyl-ACP [mitochondrion]
   Genes: ETR1 [YBR026C]

25. B-ketoacyl-ACP synthase (3-oxo-hexanoyl-ACP) (No1) (r_2143No1)
   carboxyacetyl-ACP [mitochondrion] + H+ [mitochondrion] + butanoyl-ACP [mitochondrion] + 5.0413e-07 prot_P32463 [cytoplasm] + 5.0413e-07 prot_P39525 [cytoplasm] => CO2 [mitochondrion] + ACP1 [mitochondrion] + 3-oxo-hexanoyl-ACP [mitochondrion]
   Genes: CEM1 [YER061C] and ACP1 [YKL192C]

26. malonyl-CoA-ACP transacylase (No1) (r_0721No1)
   malonyl-CoA [mitochondrion] + ACP1 [mitochondrion] + 2.7778e-06 prot_P32463 [cytoplasm] + 2.7778e-06 prot_Q12283 [cytoplasm] => carboxyacetyl-ACP [mitochondrion] + CoA [mitochondrion]
   Genes: ACP1 [YKL192C] and MCT1 [YOR221C]

27. B-ketoacyl-ACP synthase (acetoacetyl-ACP) (No1) (r_2142No1)
   acetyl-ACP [mitochondrion] + carboxyacetyl-ACP [mitochondrion] + H+ [mitochondrion] + 5.0413e-07 prot_P32463 [cytoplasm] + 5.0413e-07 prot_P39525 [cytoplasm] => CO2 [mitochondrion] + ACP1 [mitochondrion] + acetoacetyl-ACP [mitochondrion]
   Genes: CEM1 [YER061C] and ACP1 [YKL192C]

28. 3-oxoacyl-ACP reductase (3-hydroxybutanoyl-ACP) (No1) (r_2145No1)
   H+ [mitochondrion] + NADPH [mitochondrion] + acetoacetyl-ACP [mitochondrion] + 2.3641e-06 prot_P35731 [cytoplasm] => NADP(+) [mitochondrion] + 3-hydroxybutanoyl-ACP [mitochondrion]
   Genes: OAR1 [YKL055C]

29. B-ketoacyl-ACP synthase (3-oxo-octanoyl-ACP) (No1) (r_2144No1)
   carboxyacetyl-ACP [mitochondrion] + H+ [mitochondrion] + hexanoyl-ACP [mitochondrion] + 5.0413e-07 prot_P32463 [cytoplasm] + 5.0413e-07 prot_P39525 [cytoplasm] => CO2 [mitochondrion] + ACP1 [mitochondrion] + 3-oxo-octanoyl-ACP [mitochondrion]
   Genes: CEM1 [YER061C] and ACP1 [YKL192C]

30. 3-oxoacyl-ACP reductase (3-hydroxyoctanoyl-ACP) (No1) (r_2147No1)
   H+ [mitochondrion] + NADPH [mitochondrion] + 3-oxo-octanoyl-ACP [mitochondrion] + 2.3641e-06 prot_P35731 [cytoplasm] => NADP(+) [mitochondrion] + 3-hydroxyoctanoyl-ACP [mitochondrion]
   Genes: OAR1 [YKL055C]

31. malonyl-CoA-ACP transacylase (reversible) (No1) (r_0721_REVNo1)
   carboxyacetyl-ACP [mitochondrion] + CoA [mitochondrion] + 0.00023148 prot_P32463 [cytoplasm] + 0.00023148 prot_Q12283 [cytoplasm] => malonyl-CoA [mitochondrion] + ACP1 [mitochondrion]
   Genes: ACP1 [YKL192C] and MCT1 [YOR221C]

32. 3-oxoacyl-ACP reductase (3-hydroxyhexanoyl-ACP) (No1) (r_2146No1)
   H+ [mitochondrion] + NADPH [mitochondrion] + 3-oxo-hexanoyl-ACP [mitochondrion] + 2.3641e-06 prot_P35731 [cytoplasm] => NADP(+) [mitochondrion] + 3-hydroxyhexanoyl-ACP [mitochondrion]
   Genes: OAR1 [YKL055C]

33. enoyl-ACP reductase (hexanoyl-ACP) (No1) (r_2152No1)
   H+ [mitochondrion] + NADPH [mitochondrion] + trans-hex-2-enoyl-ACP [mitochondrion] + 0.0064599 prot_P38071 [cytoplasm] => NADP(+) [mitochondrion] + hexanoyl-ACP [mitochondrion]
   Genes: ETR1 [YBR026C]

34. enoyl-ACP reductase (octanoyl-ACP) (No1) (r_2153No1)
   H+ [mitochondrion] + NADPH [mitochondrion] + trans-oct-2-enoyl-ACP [mitochondrion] + 0.0064599 prot_P38071 [cytoplasm] => NADP(+) [mitochondrion] + octanoyl-ACP [mitochondrion]
   Genes: ETR1 [YBR026C]

35. acetyl-CoA C-acyltransferase (acetyl-CoA) (No1) (r_2283No1)
   CoA [peroxisome] + acetoacetyl-CoA [peroxisome] + 1.8769e-05 prot_P27796 [cytoplasm] => 2 acetyl-CoA [peroxisome]
   Genes: POT1 [YIL160C]

36. acetyl-CoA C-acyltransferase (butanoyl-CoA) (No1) (r_2284No1)
   CoA [peroxisome] + 3-oxohexanoyl-CoA [peroxisome] + 1.8769e-05 prot_P27796 [cytoplasm] => acetyl-CoA [peroxisome] + butanoyl-CoA [peroxisome]
   Genes: POT1 [YIL160C]

37. acyl-CoA oxidase (butanoyl-CoA) (No1) (r_2236No1)
   oxygen [peroxisome] + butanoyl-CoA [peroxisome] + 3.2337e-05 prot_P13711 [cytoplasm] => hydrogen peroxide [peroxisome] + but-2-enoyl-CoA [peroxisome]
   Genes: POX1 [YGL205W]

38. acetyl-CoA C-acyltransferase (hexanoyl-CoA) (No1) (r_2285No1)
   CoA [peroxisome] + 3-oxooctanoyl-CoA [peroxisome] + 1.8769e-05 prot_P27796 [cytoplasm] => acetyl-CoA [peroxisome] + hexanoyl-CoA [peroxisome]
   Genes: POT1 [YIL160C]

39. acyl-CoA oxidase (hexanoyl-CoA) (No1) (r_2237No1)
   oxygen [peroxisome] + hexanoyl-CoA [peroxisome] + 3.2337e-05 prot_P13711 [cytoplasm] => hydrogen peroxide [peroxisome] + trans-hex-2-enoyl-CoA [peroxisome]
   Genes: POX1 [YGL205W]

40. acetyl-CoA C-acyltransferase (stearoyl-CoA) (No1) (r_2286No1)
   CoA [peroxisome] + 3-oxoicosanoyl-CoA [peroxisome] + 1.8769e-05 prot_P27796 [cytoplasm] => acetyl-CoA [peroxisome] + stearoyl-CoA [peroxisome]
   Genes: POT1 [YIL160C]

41. acyl-CoA oxidase (octadecanoyl-CoA) (No1) (r_0124No1)
   oxygen [peroxisome] + stearoyl-CoA [peroxisome] + 3.2337e-05 prot_P13711 [cytoplasm] => hydrogen peroxide [peroxisome] + trans-octadec-2-enoyl-CoA [peroxisome]
   Genes: POX1 [YGL205W]

42. fatty-acid--CoA ligase (octadecanoate), peroxisome (reversible) (No1) (r_2207_REVNo1)
   AMP [peroxisome] + diphosphate [peroxisome] + stearoyl-CoA [peroxisome] + 0.00079271 prot_P39518 [cytoplasm] => ATP [peroxisome] + CoA [peroxisome] + stearate [peroxisome]
   Genes: FAA2 [YER015W]

43. fatty-acid--CoA ligase (octadecanoate), peroxisome (No1) (r_2207No1)
   ATP [peroxisome] + CoA [peroxisome] + stearate [peroxisome] + 0.0095785 prot_P39518 [cytoplasm] => AMP [peroxisome] + diphosphate [peroxisome] + stearoyl-CoA [peroxisome]
   Genes: FAA2 [YER015W]

44. acetyl-CoA C-acyltransferase (icosanoyl-CoA) (No1) (r_2287No1)
   CoA [peroxisome] + 3-oxodocosanoyl-CoA [peroxisome] + 1.8769e-05 prot_P27796 [cytoplasm] => acetyl-CoA [peroxisome] + icosanoyl-CoA [peroxisome]
   Genes: POT1 [YIL160C]

45. acyl-CoA oxidase (icosanoyl-CoA) (No1) (r_2239No1)
   oxygen [peroxisome] + icosanoyl-CoA [peroxisome] + 3.2337e-05 prot_P13711 [cytoplasm] => hydrogen peroxide [peroxisome] + trans-icos-2-enoyl-CoA [peroxisome]
   Genes: POX1 [YGL205W]

46. acetyl-CoA C-acyltransferase (docosanoyl-CoA) (No1) (r_2288No1)
   CoA [peroxisome] + 3-oxotetracosanoyl-CoA [peroxisome] + 1.8769e-05 prot_P27796 [cytoplasm] => acetyl-CoA [peroxisome] + docosanoyl-CoA [peroxisome]
   Genes: POT1 [YIL160C]

47. acyl-CoA oxidase (docosanoyl-CoA) (No1) (r_2240No1)
   oxygen [peroxisome] + docosanoyl-CoA [peroxisome] + 3.2337e-05 prot_P13711 [cytoplasm] => hydrogen peroxide [peroxisome] + trans-docos-2-enoyl-CoA [peroxisome]
   Genes: POX1 [YGL205W]

48. acetyl-CoA C-acyltransferase (cis-tetradec-7-enoyl-CoA) (No1) (r_2289No1)
   CoA [peroxisome] + 3-oxo-cis-hexadec-9-enoyl-CoA [peroxisome] + 1.8769e-05 prot_P27796 [cytoplasm] => acetyl-CoA [peroxisome] + cis-tetradec-7-enoyl-CoA [peroxisome]
   Genes: POT1 [YIL160C]

49. acyl-CoA oxidase (cis-tetradec-7-enoyl-CoA) (No1) (r_2243No1)
   oxygen [peroxisome] + cis-tetradec-7-enoyl-CoA [peroxisome] + 3.2337e-05 prot_P13711 [cytoplasm] => hydrogen peroxide [peroxisome] + trans-2,cis-7-tetradecadienoyl-CoA [peroxisome]
   Genes: POX1 [YGL205W]

50. acetyl-CoA C-acyltransferase (cis-dodec-5-enoyl-CoA) (No1) (r_2290No1)
   CoA [peroxisome] + 3-oxo-cis-tetradec-7-enoyl-CoA [peroxisome] + 1.8769e-05 prot_P27796 [cytoplasm] => acetyl-CoA [peroxisome] + cis-dodec-5-enoyl-CoA [peroxisome]
   Genes: POT1 [YIL160C]

51. acyl-CoA oxidase (cis-dodec-5-enoyl-CoA) (No1) (r_2244No1)
   oxygen [peroxisome] + cis-dodec-5-enoyl-CoA [peroxisome] + 3.2337e-05 prot_P13711 [cytoplasm] => hydrogen peroxide [peroxisome] + trans-2,cis-5-dodecadienoyl-CoA [peroxisome]
   Genes: POX1 [YGL205W]

52. acetyl-CoA C-acyltransferase (cis-dec-3-enoyl-CoA) (No1) (r_2291No1)
   CoA [peroxisome] + 3-oxo-cis-dodec-5-enoyl-CoA [peroxisome] + 1.8769e-05 prot_P27796 [cytoplasm] => acetyl-CoA [peroxisome] + cis-dec-3-enoyl-CoA [peroxisome]
   Genes: POT1 [YIL160C]

53. acetyl-CoA C-acyltransferase (cis-hexadec-7-enoyl-CoA) (No1) (r_2292No1)
   CoA [peroxisome] + 3-oxo-cis-octadec-9-enoyl-CoA [peroxisome] + 1.8769e-05 prot_P27796 [cytoplasm] => acetyl-CoA [peroxisome] + cis-hexadec-7-enoyl-CoA [peroxisome]
   Genes: POT1 [YIL160C]

54. acyl-CoA oxidase (cis-hexadec-7-enoyl-CoA) (No1) (r_2246No1)
   oxygen [peroxisome] + cis-hexadec-7-enoyl-CoA [peroxisome] + 3.2337e-05 prot_P13711 [cytoplasm] => hydrogen peroxide [peroxisome] + trans-2,cis-7-hexadecadienoyl-CoA [peroxisome]
   Genes: POX1 [YGL205W]

55. acetyl-CoA C-acyltransferase (cis-tetradec-5-enoyl-CoA) (No1) (r_2293No1)
   CoA [peroxisome] + 3-oxo-cis-hexadec-7-enoyl-CoA [peroxisome] + 1.8769e-05 prot_P27796 [cytoplasm] => acetyl-CoA [peroxisome] + cis-tetradec-5-enoyl-CoA [peroxisome]
   Genes: POT1 [YIL160C]

56. acyl-CoA oxidase (cis-tetradec-5-enoyl-CoA) (No1) (r_2247No1)
   oxygen [peroxisome] + cis-tetradec-5-enoyl-CoA [peroxisome] + 3.2337e-05 prot_P13711 [cytoplasm] => hydrogen peroxide [peroxisome] + trans-2,cis-5-tetradecadienoyl-CoA [peroxisome]
   Genes: POX1 [YGL205W]

57. acetyl-CoA C-acyltransferase (cis-dodec-3-enoyl-CoA) (No1) (r_2294No1)
   CoA [peroxisome] + 3-oxo-cis-tetradec-5-enoyl-CoA [peroxisome] + 1.8769e-05 prot_P27796 [cytoplasm] => acetyl-CoA [peroxisome] + cis-dodec-3-enoyl-CoA [peroxisome]
   Genes: POT1 [YIL160C]

58. acetyl-CoA C-acetyltransferase (No1) (r_0103No1)
   2 acetyl-CoA + 3.0864e-07 prot_P41338 => acetoacetyl-CoA + CoA  (cytoplasm)
   Genes: ERG10 [YPL028W]

59. acetyl-CoA C-acetyltransferase (reversible) (No1) (r_0103_REVNo1)
   acetoacetyl-CoA + CoA + 5.5556e-11 prot_P41338 => 2 acetyl-CoA  (cytoplasm)
   Genes: ERG10 [YPL028W]

60. acetyl-CoA carboxylase, reaction (No1) (r_0109No1)
   acetyl-CoA + ATP + bicarbonate + 0.00022584 prot_P48445 + 8.5022e-06 prot_Q00955 => ADP + H+ + malonyl-CoA + phosphate  (cytoplasm)
   Genes: BPL1 [YDL141W] and ACC1 [YNR016C]

61. fatty-acyl-CoA synthase (n-C16:0CoA) (No1) (r_2140No1)
   acetyl-CoA + 21 H+ + 7 malonyl-CoA + 14 NADPH + 0.00017854 prot_P07149 + 0.00017854 prot_P19097 => 7 CO2 + 7 CoA + 7 H2O + 14 NADP(+) + palmitoyl-CoA  (cytoplasm)
   Genes: FAS1 [YKL182W] and FAS2 [YPL231W]

62. fatty-acyl-CoA synthase (n-C18:0CoA) (No1) (r_2141No1)
   acetyl-CoA + 24 H+ + 8 malonyl-CoA + 16 NADPH + 0.000204045 prot_P07149 + 0.000204045 prot_P19097 => 8 CO2 + 8 CoA + 8 H2O + 16 NADP(+) + stearoyl-CoA  (cytoplasm)
   Genes: FAS1 [YKL182W] and FAS2 [YPL231W]

63. acetyl-CoA C-acetyltransferase (No1) (r_0104No1)
   2 acetyl-CoA [mitochondrion] + 3.0864e-07 prot_P41338 [cytoplasm] => acetoacetyl-CoA [mitochondrion] + CoA [mitochondrion]
   Genes: ERG10 [YPL028W]

64. acetyl-CoA C-acetyltransferase (reversible) (No1) (r_0104_REVNo1)
   acetoacetyl-CoA [mitochondrion] + CoA [mitochondrion] + 5.5556e-11 prot_P41338 [cytoplasm] => 2 acetyl-CoA [mitochondrion]
   Genes: ERG10 [YPL028W]

65. acetyl-Coa carboxylase (No1) (r_0108No1)
   acetyl-CoA [mitochondrion] + ATP [mitochondrion] + bicarbonate [mitochondrion] + 2.354e-05 prot_P32874 [cytoplasm] => ADP [mitochondrion] + H+ [mitochondrion] + malonyl-CoA [mitochondrion] + phosphate [mitochondrion]
   Genes: HFA1 [YMR207C]

66. elongase I (3-oxotetradecanoyl-CoA) (No1) (r_2154No1)
   lauroyl-CoA [endoplasmic reticulum membrane] + malonyl-CoA [endoplasmic reticulum membrane] + H+ [endoplasmic reticulum membrane] + 0.00010288 prot_P39540 [cytoplasm] => CO2 [endoplasmic reticulum membrane] + CoA [endoplasmic reticulum membrane] + 3-oxotetradecanoyl-CoA [endoplasmic reticulum membrane]
   Genes: ELO1 [YJL196C]

67. B-ketoacyl-CoA reductase ((S)-3-hydroxytetradecanoyl-CoA) (No1) (r_2161No1)
   H+ [endoplasmic reticulum membrane] + 3-oxotetradecanoyl-CoA [endoplasmic reticulum membrane] + NADPH [endoplasmic reticulum membrane] + 2.3641e-06 prot_P38286 [cytoplasm] => NADP(+) [endoplasmic reticulum membrane] + (S)-3-hydroxytetradecanoyl-CoA [endoplasmic reticulum membrane]
   Genes: IFA38 [YBR159W]

68. B-hydroxyacyl-CoA dehydratase (trans-tetradec-2-enoyl-CoA) (No1) (r_2168No1)
   (S)-3-hydroxytetradecanoyl-CoA [endoplasmic reticulum membrane] + 2.9551e-10 prot_P40857 [cytoplasm] => H2O [endoplasmic reticulum membrane] + trans-tetradec-2-enoyl-CoA [endoplasmic reticulum membrane]
   Genes: PHS1 [YJL097W]

69. trans-2-enoyl-CoA reductase (n-C14:0CoA) (No1) (r_2175No1)
   H+ [endoplasmic reticulum membrane] + NADPH [endoplasmic reticulum membrane] + trans-tetradec-2-enoyl-CoA [endoplasmic reticulum membrane] + 0.0064599 prot_Q99190 [cytoplasm] => myristoyl-CoA [endoplasmic reticulum membrane] + NADP(+) [endoplasmic reticulum membrane]
   Genes: TSC13 [YDL015C]

70. elongase I (3-oxopalmitoyl-CoA) (No1) (r_2155No1)
   malonyl-CoA [endoplasmic reticulum membrane] + H+ [endoplasmic reticulum membrane] + myristoyl-CoA [endoplasmic reticulum membrane] + 2.0129e-05 prot_P39540 [cytoplasm] => CO2 [endoplasmic reticulum membrane] + CoA [endoplasmic reticulum membrane] + 3-oxopalmitoyl-CoA [endoplasmic reticulum membrane]
   Genes: ELO1 [YJL196C]

71. B-ketoacyl-CoA reductase ((S)-3-hydroxypalmitoyl-CoA) (No1) (r_2162No1)
   H+ [endoplasmic reticulum membrane] + 3-oxopalmitoyl-CoA [endoplasmic reticulum membrane] + NADPH [endoplasmic reticulum membrane] + 2.3641e-06 prot_P38286 [cytoplasm] => NADP(+) [endoplasmic reticulum membrane] + (S)-3-hydroxypalmitoyl-CoA [endoplasmic reticulum membrane]
   Genes: IFA38 [YBR159W]

72. B-hydroxyacyl-CoA dehydratase (trans-hexadec-2-enoyl-CoA) (No1) (r_2169No1)
   (S)-3-hydroxypalmitoyl-CoA [endoplasmic reticulum membrane] + 2.9551e-10 prot_P40857 [cytoplasm] => H2O [endoplasmic reticulum membrane] + trans-hexadec-2-enoyl-CoA [endoplasmic reticulum membrane]
   Genes: PHS1 [YJL097W]

73. trans-2-enoyl-CoA reductase (n-C16:0CoA) (No1) (r_2176No1)
   H+ [endoplasmic reticulum membrane] + NADPH [endoplasmic reticulum membrane] + trans-hexadec-2-enoyl-CoA [endoplasmic reticulum membrane] + 0.0064599 prot_Q99190 [cytoplasm] => palmitoyl-CoA [endoplasmic reticulum membrane] + NADP(+) [endoplasmic reticulum membrane]
   Genes: TSC13 [YDL015C]

74. elongase II (3-oxooctadecanoyl-CoA) (No1) (r_2156No1)
   malonyl-CoA [endoplasmic reticulum membrane] + H+ [endoplasmic reticulum membrane] + palmitoyl-CoA [endoplasmic reticulum membrane] + 0.00010288 prot_P25358 [cytoplasm] => CO2 [endoplasmic reticulum membrane] + CoA [endoplasmic reticulum membrane] + 3-oxooctadecanoyl-CoA [endoplasmic reticulum membrane]
   Genes: ELO2 [YCR034W]

75. B-ketoacyl-CoA reductase (3-hydroxyoctadecanoyl-CoA) (No1) (r_2163No1)
   H+ [endoplasmic reticulum membrane] + 3-oxooctadecanoyl-CoA [endoplasmic reticulum membrane] + NADPH [endoplasmic reticulum membrane] + 2.3641e-06 prot_P38286 [cytoplasm] => NADP(+) [endoplasmic reticulum membrane] + 3-hydroxyoctadecanoyl-CoA [endoplasmic reticulum membrane]
   Genes: IFA38 [YBR159W]

76. B-hydroxyacyl-CoA dehydratase (trans-octadec-2-enoyl-CoA) (No1) (r_2170No1)
   3-hydroxyoctadecanoyl-CoA [endoplasmic reticulum membrane] + 2.9551e-10 prot_P40857 [cytoplasm] => H2O [endoplasmic reticulum membrane] + trans-octadec-2-enoyl-CoA [endoplasmic reticulum membrane]
   Genes: PHS1 [YJL097W]

77. trans-2-enoyl-CoA reductase (n-C18:0CoA) (No1) (r_2177No1)
   H+ [endoplasmic reticulum membrane] + NADPH [endoplasmic reticulum membrane] + trans-octadec-2-enoyl-CoA [endoplasmic reticulum membrane] + 0.0064599 prot_Q99190 [cytoplasm] => stearoyl-CoA [endoplasmic reticulum membrane] + NADP(+) [endoplasmic reticulum membrane]
   Genes: TSC13 [YDL015C]

78. elongase II or III (3-oxoicosanoyl-CoA) (arm) (arm_r_2157)
   malonyl-CoA + H+ + stearoyl-CoA => pmet_r_2157  (endoplasmic reticulum membrane)
   Genes: ELO2 [YCR034W] or ELO3 [YLR372W]

79. elongase II or III (3-oxoicosanoyl-CoA) (No1) (r_2157No1)
   0.00010288 prot_P25358 [cytoplasm] + pmet_r_2157 [endoplasmic reticulum membrane] => CO2 [endoplasmic reticulum membrane] + CoA [endoplasmic reticulum membrane] + 3-oxoicosanoyl-CoA [endoplasmic reticulum membrane]
   Genes: ELO2 [YCR034W]

80. B-ketoacyl-CoA reductase (3-hydroxyicosanoyl-CoA) (No1) (r_2164No1)
   H+ [endoplasmic reticulum membrane] + 3-oxoicosanoyl-CoA [endoplasmic reticulum membrane] + NADPH [endoplasmic reticulum membrane] + 2.3641e-06 prot_P38286 [cytoplasm] => NADP(+) [endoplasmic reticulum membrane] + 3-hydroxyicosanoyl-CoA [endoplasmic reticulum membrane]
   Genes: IFA38 [YBR159W]

81. B-hydroxyacyl-CoA dehydratase (trans-icos-2-enoyl-CoA) (No1) (r_2171No1)
   3-hydroxyicosanoyl-CoA [endoplasmic reticulum membrane] + 2.9551e-10 prot_P40857 [cytoplasm] => H2O [endoplasmic reticulum membrane] + trans-icos-2-enoyl-CoA [endoplasmic reticulum membrane]
   Genes: PHS1 [YJL097W]

82. trans-2-enoyl-CoA reductase (n-C20:0CoA) (No1) (r_2178No1)
   H+ [endoplasmic reticulum membrane] + NADPH [endoplasmic reticulum membrane] + trans-icos-2-enoyl-CoA [endoplasmic reticulum membrane] + 0.0064599 prot_Q99190 [cytoplasm] => icosanoyl-CoA [endoplasmic reticulum membrane] + NADP(+) [endoplasmic reticulum membrane]
   Genes: TSC13 [YDL015C]

83. elongase II or III (3-oxodocosanoyl-CoA) (arm) (arm_r_2158)
   malonyl-CoA + H+ + icosanoyl-CoA => pmet_r_2158  (endoplasmic reticulum membrane)
   Genes: ELO2 [YCR034W] or ELO3 [YLR372W]

84. elongase II or III (3-oxodocosanoyl-CoA) (No1) (r_2158No1)
   0.00010288 prot_P25358 [cytoplasm] + pmet_r_2158 [endoplasmic reticulum membrane] => CO2 [endoplasmic reticulum membrane] + CoA [endoplasmic reticulum membrane] + 3-oxodocosanoyl-CoA [endoplasmic reticulum membrane]
   Genes: ELO2 [YCR034W]

85. B-ketoacyl-CoA reductase (3-hydroxydocosanoyl-CoA) (No1) (r_2165No1)
   H+ [endoplasmic reticulum membrane] + 3-oxodocosanoyl-CoA [endoplasmic reticulum membrane] + NADPH [endoplasmic reticulum membrane] + 2.3641e-06 prot_P38286 [cytoplasm] => NADP(+) [endoplasmic reticulum membrane] + 3-hydroxydocosanoyl-CoA [endoplasmic reticulum membrane]
   Genes: IFA38 [YBR159W]

86. B-hydroxyacyl-CoA dehydratase (trans-docos-2-enoyl-CoA) (No1) (r_2172No1)
   3-hydroxydocosanoyl-CoA [endoplasmic reticulum membrane] + 2.9551e-10 prot_P40857 [cytoplasm] => H2O [endoplasmic reticulum membrane] + trans-docos-2-enoyl-CoA [endoplasmic reticulum membrane]
   Genes: PHS1 [YJL097W]

87. trans-2-enoyl-CoA reductase (n-C22:0CoA) (No1) (r_2179No1)
   H+ [endoplasmic reticulum membrane] + NADPH [endoplasmic reticulum membrane] + trans-docos-2-enoyl-CoA [endoplasmic reticulum membrane] + 0.0064599 prot_Q99190 [cytoplasm] => docosanoyl-CoA [endoplasmic reticulum membrane] + NADP(+) [endoplasmic reticulum membrane]
   Genes: TSC13 [YDL015C]

88. elongase II or III (3-oxotetracosanoyl-CoA) (arm) (arm_r_2159)
   malonyl-CoA + H+ + docosanoyl-CoA => pmet_r_2159  (endoplasmic reticulum membrane)
   Genes: ELO2 [YCR034W] or ELO3 [YLR372W]

89. elongase II or III (3-oxotetracosanoyl-CoA) (No1) (r_2159No1)
   0.00010288 prot_P25358 [cytoplasm] + pmet_r_2159 [endoplasmic reticulum membrane] => CO2 [endoplasmic reticulum membrane] + CoA [endoplasmic reticulum membrane] + 3-oxotetracosanoyl-CoA [endoplasmic reticulum membrane]
   Genes: ELO2 [YCR034W]

90. B-ketoacyl-CoA reductase (3-hydroxytetracosanoyl-CoA) (No1) (r_2166No1)
   H+ [endoplasmic reticulum membrane] + 3-oxotetracosanoyl-CoA [endoplasmic reticulum membrane] + NADPH [endoplasmic reticulum membrane] + 2.3641e-06 prot_P38286 [cytoplasm] => NADP(+) [endoplasmic reticulum membrane] + 3-hydroxytetracosanoyl-CoA [endoplasmic reticulum membrane]
   Genes: IFA38 [YBR159W]

91. B-hydroxyacyl-CoA dehydratase (trans-tetracos-2-enoyl-CoA) (No1) (r_2173No1)
   3-hydroxytetracosanoyl-CoA [endoplasmic reticulum membrane] + 2.9551e-10 prot_P40857 [cytoplasm] => H2O [endoplasmic reticulum membrane] + trans-tetracos-2-enoyl-CoA [endoplasmic reticulum membrane]
   Genes: PHS1 [YJL097W]

92. trans-2-enoyl-CoA reductase (n-C24:0CoA) (No1) (r_2180No1)
   H+ [endoplasmic reticulum membrane] + NADPH [endoplasmic reticulum membrane] + trans-tetracos-2-enoyl-CoA [endoplasmic reticulum membrane] + 0.0064599 prot_Q99190 [cytoplasm] => tetracosanoyl-CoA [endoplasmic reticulum membrane] + NADP(+) [endoplasmic reticulum membrane]
   Genes: TSC13 [YDL015C]

93. elongase III (3-oxohexacosanoyl-CoA) (No1) (r_2160No1)
   malonyl-CoA [endoplasmic reticulum membrane] + H+ [endoplasmic reticulum membrane] + tetracosanoyl-CoA [endoplasmic reticulum membrane] + 0.00010288 prot_P40319 [cytoplasm] => CO2 [endoplasmic reticulum membrane] + CoA [endoplasmic reticulum membrane] + 3-oxohexacosanoyl-CoA [endoplasmic reticulum membrane]
   Genes: ELO3 [YLR372W]

94. B-ketoacyl-CoA reductase ((S)-3-hydroxyhexacosanoyl-CoA) (No1) (r_2167No1)
   H+ [endoplasmic reticulum membrane] + 3-oxohexacosanoyl-CoA [endoplasmic reticulum membrane] + NADPH [endoplasmic reticulum membrane] + 2.3641e-06 prot_P38286 [cytoplasm] => NADP(+) [endoplasmic reticulum membrane] + (S)-3-hydroxyhexacosanoyl-CoA [endoplasmic reticulum membrane]
   Genes: IFA38 [YBR159W]